L-citrulline biosynthesis in an organism or community that the file does not name
Subsystem of BPE_RA11 (Devlin-Moyer/macaw), a genome-scale metabolic model of an organism or community that the file does not name. It holds 6 reactions and 7 genes.

1. arginase (ARGINASE-RXN), EC 3.5.3.1
   L-arginine + H2O <-> L-ornithine + urea  (system)
   Genes: BP0538

2. ornithine aminotransferase;ornithine delta-aminotransferase;ornithine-delta-aminotransferase;ornithine delta-transaminase (ORNITHINE-GLU-AMINOTRANSFERASE-RXN), EC 2.6.1.13
   2-oxoglutarate + L-ornithine <-> L-glutamate + L-glutamate-5-semialdehyde  (system)
   Genes: BP0539 or BP3539

3. glutamate 5-kinase;gamma-glutamyl kinase (GLUTKIN-RXN), EC 2.7.2.11
   ATP + L-glutamate -> ADP + gamma-L-glutamyl 5-phosphate  (system)
   Genes: BP0746

4. glutamate-5-semialdehyde dehydrogenase;gamma-glutamyl phosphate reductase (GLUTSEMIALDEHYDROG-RXN), EC 1.2.1.41
   gamma-L-glutamyl 5-phosphate + NADPH + H+ -> L-glutamate-5-semialdehyde + NADP+ + phosphate  (system)
   Genes: BP2041

5. ornithine carbamoyltransferase;ornithine carbamoyltransferase, catabolic;L-ornithine carbamoyltransferase (ORNCARBAMTRANSFER-RXN), EC 2.1.3.3
   carbamoyl phosphate + L-ornithine <-> L-citrulline + H+ + phosphate  (system)
   Genes: BP3538

6. glutaminase;glutaminase B (GLUTAMIN-RXN), EC 3.5.1.38, 3.5.1.2
   L-glutamine + H2O -> ammonium + L-glutamate  (system)
   Genes: BP3521

Genes: BP0539, BP3539, BP0538, BP3521, BP2041, BP0746, BP3538